Cardiolipin Biosynthesis CL(16:1(9Z)/18:0/20:2(11Z,14Z)/20:5(5Z,8Z,11Z,14Z,17Z)) (SMP0209934)

Organism: Homo sapiens
Category: Metabolic

Description:
Cardiolipin (CL) is an important component of the inner mitochondrial membrane where it constitutes about 20% of the total lipid composition. It is essential for the optimal function of numerous enzymes that are involved in mitochondrial energy metabolism (Wikipedia). Cardiolipin biosynthesis occurs mainly in the mitochondria, but there also exists an alternative synthesis route for CDP-diacylglycerol that takes place in the endoplasmic reticulum. This second route may supplement this pathway. All membrane-localized enzymes are coloured dark green in the image. First, dihydroxyacetone phosphate (or glycerone phosphate) from glycolysis is used by the cytosolic enzyme glycerol-3-phosphate dehydrogenase [NAD(+)] to synthesize sn-glycerol 3-phosphate. Second, the mitochondrial outer membrane enzyme glycerol-3-phosphate acyltransferase esterifies an acyl-group to the sn-1 position of sn-glycerol 3-phosphate to form 1-acyl-sn-glycerol 3-phosphate (lysophosphatidic acid or LPA). Third, the enzyme 1-acyl-sn-glycerol-3-phosphate acyltransferase converts LPA into phosphatidic acid (PA or 1,2-diacyl-sn-glycerol 3-phosphate) by esterifying an acyl-group to the sn-2 position of the glycerol backbone. PA is then transferred to the inner mitochondrial membrane to continue cardiolipin synthesis. Fourth, magnesium-dependent phosphatidate cytidylyltransferase catalyzes the conversion of PA into CDP-diacylglycerol. Fifth, CDP-diacylglycerol--glycerol-3-phosphate 3-phosphatidyltransferase synthesizes phosphatidylglycerophosphate (PGP). Sixth, phosphatidylglycerophosphatase and protein-tyrosine phosphatase dephosphorylates PGP to form phosphatidylglycerol (PG). Last, cardiolipin synthase catalyzes the synthesis of cardiolipin by transferring a phosphatidyl group from a second CDP-diacylglycerol to PG. It requires a divalent metal cation cofactor.

References:
PMID 16678169, PMID 21173190, PMID 22409430, PMID 18238778, PMID 24549054, PMID 7772607, PMID 14702039, PMID 17974005